One subsystem of AGORA2 Salmonella enterica subsp enterica serovar Enteritidis str 50 3079, a genome-scale metabolic model of Salmonella enterica subsp enterica serovar Enteritidis str 50 3079, version 2.01: 3 reactions and 1 gene.

1. Myo-Inositol 1-Phosphatase, EC 3.1.3.25
   Water + 1D-myo-inositol 1-phosphate(2-) → myo-inositol + hydrogenphosphate  (cytosol)
   Genes: SEEE3079_RS42930

2. Myo-Inositol 3-Phosphatase, EC 3.1.3.25
   Water + 1D-myo-inositol 3-phosphate(2-) → myo-inositol + hydrogenphosphate  (cytosol)
   Genes: SEEE3079_RS42930

3. Myo-Inositol 4-Phosphatase, EC 3.1.3.25
   Water + 1D-myo-inositol 4-phosphate(2-) → myo-inositol + hydrogenphosphate  (cytosol)
   Genes: SEEE3079_RS42930

Subsystem: Inositol phosphate metabolism